One subsystem of AGORA2 Aeromonas hydrophila subsp hydrophila ATCC 7966, a genome-scale metabolic model of Aeromonas hydrophila subsp hydrophila ATCC 7966, version 2.01: 31 reactions and 28 genes.

- 1-Pyrroline-4-hydroxy-2-carboxylate + H2O + H+ <=> 2,5-Dioxopentanoate + Ammonium in the cytosol. 1-Pyrroline-4-hydroxy-2-carboxylate aminohydrolase (decyclizing) (EC 3.5.4.22), encoded by g.26547.CDS.3900.
- 5-Deoxyadenosine + H2O => 5-deoxyribose + Adenine in the cytosol. 5-deoxyadenosine nuclosidase, no gene assigned.
- N(2)-acetyl-L-ornithine + 2-Oxoglutarate <=> 2-acetamido-5-oxopentanoate + L-glutamate in the cytosol. acetylornithine transaminase (EC 2.6.1.11), encoded by 380703.7.590_7.peg.
- ATP + L-glutamate => ADP + L-Glutamate 5-phosphate in the cytosol. glutamate 5-kinase (EC 2.7.2.11), encoded by 380703.7.3422.peg.
- L-Glutamate 5-phosphate + H+ + NADPH <=> L-Glutamate 5-semialdehyde + NADP+ + phosphate in the cytosol. Glutamate-5-semialdehyde dehydrogenase, reversible (EC 1.2.1.41), encoded by 380703.5.peg.3269.
- N(2)-acetyl-L-ornithine + L-glutamate <=> N-acetyl-L-glutamate(2-) + Ornithine in the cytosol. ornithine transacetylase (EC 2.3.1.35), encoded by 380703.7.588_17.peg.
- N-acetyl-L-glutamate(2-) + ATP => N-acetyl-L-gamma-glutamyl phosphate(3-) + ADP in the cytosol. acetylglutamate kinase (EC 2.7.2.8), encoded by 380703.5.peg.568.
- Ornithine + Succinate => H2O + N2-Succinyl-L-ornithine in the cytosol. putative succinylornthine synthesis (hypothetical reaction), no gene assigned.
- 2-Oxoglutarate + N2-Succinyl-L-ornithine => L-glutamate + N2-Succinyl-L-glutamate 5-semialdehyde in the cytosol. Succinylornithine transaminase (EC 2.6.1.81), encoded by g.26547.CDS.3828.
- H2O + NAD+ + N2-Succinyl-L-glutamate 5-semialdehyde => 2 H+ + NADH + N2-Succinyl-L-glutamate in the cytosol. Succinylglutamic semialdehyde dehydrogenase (EC 1.2.1.71), encoded by g.26547.CDS.3534.
- H2O + N2-Succinyl-L-glutamate => L-glutamate + Succinate in the cytosol. Succinylglutamate desuccinylase (EC 3.5.1.96), encoded by g.26547.CDS.2683 or g.26547.CDS.2683.
- S-Adenosyl-L-methionine + H+ <=> S-Adenosylmethioninamine + CO2 in the cytosol. Adenosylmethionine Decarboxylase (EC 4.1.1.50), no gene assigned.
- L-arginine + H2O => L-citrulline + Ammonium in the cytosol. Arginine deiminase (EC 3.5.3.6), encoded by g.26547.CDS.3728 or g.26547.CDS.3728.
- L-arginine + H+ => agmatinium(2+) + CO2 in the cytosol. arginine decarboxylase (EC 4.1.1.19), encoded by g.26547.CDS.1282.
- agmatinium(2+) + H2O => N-Carbamoylputrescine + Ammonium in the cytosol. Agmantine deiminase (EC 3.5.3.12), encoded by g.26547.CDS.151 or g.26547.CDS.3963.
- L-arginine + Succinyl-CoA => CoA + H+ + N2-Succinyl-L-arginine in the cytosol. Arginine succinyltransferase (EC 2.3.1.109), encoded by g.26547.CDS.3732.
- 2 H2O + 2 H+ + N2-Succinyl-L-arginine => CO2 + 2 Ammonium + N2-Succinyl-L-ornithine in the cytosol. Succinylarginine dihydrolase (EC 2.6.1.69), encoded by g.26547.CDS.2142 or g.26547.CDS.3728.
- ATP + CO2 + Ammonium => ADP + Carbamoyl phosphate + 2 H+ in the cytosol. Carbamate kinase, encoded by g.26547.CDS.3024.
- N(2)-acetyl-L-ornithine + Carbamoyl phosphate => N-Acetyl-L-citrulline + phosphate in the cytosol. N-acetylornithine carbamoyltransferase (EC 2.1.3.9), encoded by 380703.5.peg.3874 or 380703.5.peg.569.
- 2-Oxoglutarate + erythro-4-hydroxy-L-glutamate(1-) => 4-hydroxy-2-oxoglutarate(2-) + L-glutamate in the cytosol. L-Erythro-4-Hydroxyglutamate:2-Oxoglutarate Aminotransferase (EC 2.6.1.1), encoded by g.26547.CDS.2717 or g.26547.CDS.2128.
- 4-hydroxy-2-oxoglutarate(2-) <=> glyoxylate + Pyruvate in the cytosol. 2-dehydro-3-deoxy-phosphogluconate aldolase (EC 4.1.2.14), encoded by (g.26547.CDS.350 and g.26547.CDS.350) or g.26547.CDS.350.
- gamma-glutamyl-gamma-butyraldehyde + H2O + NADP+ <=> gamma-glutamyl-gamma aminobutyric acid + 2 H+ + NADPH in the cytosol. gamma-glutamyl-gamma aminobutyric acid dehydrogenase (EC 1.2.1.-), encoded by g.26547.CDS.1723 or g.26547.CDS.2044.
- gamma-glutamyl-gamma-butyraldehyde + H2O + NAD+ <=> gamma-glutamyl-gamma aminobutyric acid + 2 H+ + NADH in the cytosol. Gamma-glutamyl-gamma aminobutyric acid dehydrogenase, NAD (EC 1.2.1.-), encoded by g.26547.CDS.2044 or g.26547.CDS.1723.
- 5-Methylthioadenosine + H2O => 5-Methylthio-D-ribose + Adenine in the cytosol. methylthioadenosine nucleosidase (EC 3.2.2.16), encoded by g.26547.CDS.1170 and g.26547.CDS.1170.
- NADP+ + L-proline <=> 1-Pyrroline-5-carboxylate + 2 H+ + NADPH in the cytosol. L-ProlineNADP+ 5-oxidoreductase (EC 1.5.1.2), encoded by 380703.5.peg.3475.
- NAD+ + L-proline => 1-Pyrroline-5-carboxylate + 2 H+ + NADH in the cytosol. L-ProlineNAD+ 5-Oxidoreductase (EC 1.5.1.2, 1.5.99.8), encoded by g.26547.CDS.3334.
- FAD + L-proline => 1-Pyrroline-5-carboxylate + FADH2 + H+ in the cytosol. Proline Dehydrogenase (EC 1.5.-.-, 1.5.99.8), encoded by g.26547.CDS.743.
- trans-4-hydroxy-L-proline + FAD <=> L-1-Pyrroline-3-hydroxy-5-carboxylate + FADH2 + H+ in the cytosol. Proline dehydrogenase (trans-4-Hydroxy-L-proline) (EC 1.5.99.8), encoded by g.26547.CDS.743.
- Acetyl-CoA + Spermidine => N(1)-acetylspermidinium(2+) + CoA + H+ in the cytosol. Spermidine acetyltransferase (EC 2.3.1.57), encoded by g.26547.CDS.2492.
- Acetyl-CoA + Spermidine => CoA + H+ + N(8)-acetylspermidinium(2+) in the cytosol. Spermidine acetyltransferase (N8) (EC 2.3.1.57, 2.6.1.29), encoded by g.26547.CDS.2492.
- H2O + N-succinyl-L-citrulline => L-citrulline + H+ + Succinate in the cytosol. N-succinyl-L-citrulline desuccinylase (spontaneous), no gene assigned.

Genes: g.26547.CDS.3900, 380703.5.peg.568, 380703.5.peg.3874, 380703.5.peg.569, 380703.7.590_7.peg, g.26547.CDS.151, g.26547.CDS.3963, g.26547.CDS.3728, g.26547.CDS.1282, g.26547.CDS.3732, g.26547.CDS.3024, g.26547.CDS.350, g.26547.CDS.2717, g.26547.CDS.2128, 380703.5.peg.3269, g.26547.CDS.1723, g.26547.CDS.2044, 380703.7.3422.peg, g.26547.CDS.1170, 380703.7.588_17.peg, 380703.5.peg.3475, g.26547.CDS.3334, g.26547.CDS.743, g.26547.CDS.2142, g.26547.CDS.2683, g.26547.CDS.3534, g.26547.CDS.3828, g.26547.CDS.2492

Subsystem: Arginine and proline metabolism